Transport, Inner Membrane in an organism or community that the file does not name (part 2 of 2)
Subsystem of SRR9275340.asm1 (Gibbons-Lab/2021_microbiome_course_data), a genome-scale metabolic model of an organism or community that the file does not name. It holds 202 reactions and 94 genes.
The model file names no subsystems; reactions are grouped by the subsystem or pathway that their identifiers have in BiGG, VMH, KEGG or MetaCyc, so a group may be only a fragment of its pathway.

101. Phosphatidate transport via ABC system (n-C14:1, periplasm) (PA141abcpp)
   ATP [cytosol] + H2O [cytosol] + 1,2-ditetradec-7-enoyl-sn-glycerol 3-phosphate [cytosol] -> ADP [cytosol] + H+ [cytosol] + 1,2-ditetradec-7-enoyl-sn-glycerol 3-phosphate [periplasm] + Phosphate [cytosol]
   Genes: k141_116_13

102. Phosphatidate transport via ABC system (n-C16:0, periplasm) (PA160abcpp)
   ATP [cytosol] + H2O [cytosol] + 1,2-dihexadecanoyl-sn-glycerol 3-phosphate [cytosol] -> ADP [cytosol] + H+ [cytosol] + 1,2-dihexadecanoyl-sn-glycerol 3-phosphate [periplasm] + Phosphate [cytosol]
   Genes: k141_116_13

103. Phosphatidate transport via ABC system (n-C16:1, periplasm) (PA161abcpp)
   ATP [cytosol] + H2O [cytosol] + 1,2-dihexadec-9-enoyl-sn-glycerol 3-phosphate [cytosol] -> ADP [cytosol] + H+ [cytosol] + 1,2-dihexadec-9-enoyl-sn-glycerol 3-phosphate [periplasm] + Phosphate [cytosol]
   Genes: k141_116_13

104. Phosphatidate transport via ABC system (n-C18:0, periplasm) (PA180abcpp)
   ATP [cytosol] + H2O [cytosol] + 1,2-dioctadecanoyl-sn-glycerol 3-phosphate [cytosol] -> ADP [cytosol] + H+ [cytosol] + 1,2-dioctadecanoyl-sn-glycerol 3-phosphate [periplasm] + Phosphate [cytosol]
   Genes: k141_116_13

105. Phosphatidate transport via ABC system (n-C18:1, periplasm) (PA181abcpp)
   ATP [cytosol] + H2O [cytosol] + 1,2-dioctadec-11-enoyl-sn-glycerol 3-phosphate [cytosol] -> ADP [cytosol] + H+ [cytosol] + 1,2-dioctadec-11-enoyl-sn-glycerol 3-phosphate [periplasm] + Phosphate [cytosol]
   Genes: k141_116_13

106. Phenylacetic acid transport via sodium symport MSF (PACt3)
   Sodium [periplasm] + Phenylacetic acid [periplasm] <-> Sodium [cytosol] + Phenylacetic acid [cytosol]

107. Phosphatidylethanolamine transport via ABC system (n-C12:0, periplasm) (PE120abcpp)
   ATP [cytosol] + H2O [cytosol] + Phosphatidylethanolamine (didodecanoyl, n-C12:0) [cytosol] -> ADP [cytosol] + H+ [cytosol] + Phosphatidylethanolamine (didodecanoyl, n-C12:0) [periplasm] + Phosphate [cytosol]
   Genes: k141_116_13

108. Phosphatidylethanolamine transport via ABC system (n-C14:0, periplasm) (PE140abcpp)
   ATP [cytosol] + H2O [cytosol] + Phosphatidylethanolamine (ditetradecanoyl, n-C14:0) [cytosol] -> ADP [cytosol] + H+ [cytosol] + Phosphatidylethanolamine (ditetradecanoyl, n-C14:0) [periplasm] + Phosphate [cytosol]
   Genes: k141_116_13

109. Phosphatidylethanolamine transport via ABC system (n-C14:1, periplasm) (PE141abcpp)
   ATP [cytosol] + H2O [cytosol] + Phosphatidylethanolamine (ditetradec-7-enoyl, n-C14:1) [cytosol] -> ADP [cytosol] + H+ [cytosol] + Phosphatidylethanolamine (ditetradec-7-enoyl, n-C14:1) [periplasm] + Phosphate [cytosol]
   Genes: k141_116_13

110. Phosphatidylethanolamine transport via ABC system (n-C16:0, periplasm) (PE160abcpp)
   ATP [cytosol] + H2O [cytosol] + Phosphatidylethanolamine (dihexadecanoyl, n-C16:0) [cytosol] -> ADP [cytosol] + H+ [cytosol] + Phosphatidylethanolamine (dihexadecanoyl, n-C16:0) [periplasm] + Phosphate [cytosol]
   Genes: k141_116_13

111. Phosphatidylethanolamine transport via ABC system (n-C16:1, periplasm) (PE161abcpp)
   ATP [cytosol] + H2O [cytosol] + Phosphatidylethanolamine (dihexadec-9enoyl, n-C16:1) [cytosol] -> ADP [cytosol] + H+ [cytosol] + Phosphatidylethanolamine (dihexadec-9enoyl, n-C16:1) [periplasm] + Phosphate [cytosol]
   Genes: k141_116_13

112. Phosphatidylethanolamine transport via ABC system (n-C18:0, periplasm) (PE180abcpp)
   ATP [cytosol] + H2O [cytosol] + Phosphatidylethanolamine (dioctadecanoyl, n-C18:0) [cytosol] -> ADP [cytosol] + H+ [cytosol] + Phosphatidylethanolamine (dioctadecanoyl, n-C18:0) [periplasm] + Phosphate [cytosol]
   Genes: k141_116_13

113. Phosphatidylethanolamine transport via ABC system (n-C18:1, periplasm) (PE181abcpp)
   ATP [cytosol] + H2O [cytosol] + Phosphatidylethanolamine (dioctadec-11-enoyl, n-C18:1) [cytosol] -> ADP [cytosol] + H+ [cytosol] + Phosphatidylethanolamine (dioctadec-11-enoyl, n-C18:1) [periplasm] + Phosphate [cytosol]
   Genes: k141_116_13

114. Phosphatidylglycerol transport via ABC system (n-C12:0, periplasm) (PG120abcpp)
   ATP [cytosol] + H2O [cytosol] + Phosphatidylglycerol (didodecanoyl, n-C12:0) [cytosol] -> ADP [cytosol] + H+ [cytosol] + Phosphatidylglycerol (didodecanoyl, n-C12:0) [periplasm] + Phosphate [cytosol]
   Genes: k141_116_13

115. Phosphatidylglycerol transport via ABC system (n-C14:0, periplasm) (PG140abcpp)
   ATP [cytosol] + H2O [cytosol] + Phosphatidylglycerol (ditetradecanoyl, n-C14:0) [cytosol] -> ADP [cytosol] + H+ [cytosol] + Phosphatidylglycerol (ditetradecanoyl, n-C14:0) [periplasm] + Phosphate [cytosol]
   Genes: k141_116_13

116. Phosphatidylglycerol transport via ABC system (n-C14:1, periplasm) (PG141abcpp)
   ATP [cytosol] + H2O [cytosol] + Phosphatidylglycerol (ditetradec-7-enoyl, n-C14:1) [cytosol] -> ADP [cytosol] + H+ [cytosol] + Phosphatidylglycerol (ditetradec-7-enoyl, n-C14:1) [periplasm] + Phosphate [cytosol]
   Genes: k141_116_13

117. Phosphatidylglycerol transport via ABC system (n-C16:0, periplasm) (PG160abcpp)
   ATP [cytosol] + H2O [cytosol] + Phosphatidylglycerol (dihexadecanoyl, n-C16:0) [cytosol] -> ADP [cytosol] + H+ [cytosol] + Phosphatidylglycerol (dihexadecanoyl, n-C16:0) [periplasm] + Phosphate [cytosol]
   Genes: k141_116_13

118. Phosphatidylglycerol transport via ABC system (n-C16:1, periplasm) (PG161abcpp)
   ATP [cytosol] + H2O [cytosol] + Phosphatidylglycerol (dihexadec-9-enoyl, n-C16:1) [cytosol] -> ADP [cytosol] + H+ [cytosol] + Phosphatidylglycerol (dihexadec-9-enoyl, n-C16:1) [periplasm] + Phosphate [cytosol]
   Genes: k141_116_13

119. Phosphatidylglycerol transport via ABC system (n-C18:0, periplasm) (PG180abcpp)
   ATP [cytosol] + H2O [cytosol] + Phosphatidylglycerol (dioctadecanoyl, n-C18:0) [cytosol] -> ADP [cytosol] + H+ [cytosol] + Phosphatidylglycerol (dioctadecanoyl, n-C18:0) [periplasm] + Phosphate [cytosol]
   Genes: k141_116_13

120. Phosphatidylglycerol transport via ABC system (n-C18:1, periplasm) (PG181abcpp)
   ATP [cytosol] + H2O [cytosol] + Phosphatidylglycerol (dioctadec-11-enoyl, n-C18:1) [cytosol] -> ADP [cytosol] + H+ [cytosol] + Phosphatidylglycerol (dioctadec-11-enoyl, n-C18:1) [periplasm] + Phosphate [cytosol]
   Genes: k141_116_13

121. Phosphatidylglycerophosphate transport via ABC system (n-C12:0, periplasm) (PGP120abcpp)
   ATP [cytosol] + H2O [cytosol] + Phosphatidylglycerophosphate (didodecanoyl, n-C12:0) [cytosol] -> ADP [cytosol] + H+ [cytosol] + Phosphatidylglycerophosphate (didodecanoyl, n-C12:0) [periplasm] + Phosphate [cytosol]
   Genes: k141_116_13

122. Phosphatidylglycerophosphate transport via ABC system (n-C14:0, periplasm) (PGP140abcpp)
   ATP [cytosol] + H2O [cytosol] + Phosphatidylglycerophosphate (ditetradecanoyl, n-C14:0) [cytosol] -> ADP [cytosol] + H+ [cytosol] + Phosphatidylglycerophosphate (ditetradecanoyl, n-C14:0) [periplasm] + Phosphate [cytosol]
   Genes: k141_116_13

123. Phosphatidylglycerophosphate transport via ABC system (n-C14:1, periplasm) (PGP141abcpp)
   ATP [cytosol] + H2O [cytosol] + Phosphatidylglycerophosphate (ditetradec-7-enoyl, n-C14:1) [cytosol] -> ADP [cytosol] + H+ [cytosol] + Phosphatidylglycerophosphate (ditetradec-7-enoyl, n-C14:1) [periplasm] + Phosphate [cytosol]
   Genes: k141_116_13

124. Phosphatidylglycerophosphate transport via ABC system (n-C16:0, periplasm) (PGP160abcpp)
   ATP [cytosol] + H2O [cytosol] + Phosphatidylglycerophosphate (dihexadecanoyl, n-C16:0) [cytosol] -> ADP [cytosol] + H+ [cytosol] + Phosphatidylglycerophosphate (dihexadecanoyl, n-C16:0) [periplasm] + Phosphate [cytosol]
   Genes: k141_116_13

125. Phosphatidylglycerophosphate transport via ABC system (n-C16:1, periplasm) (PGP161abcpp)
   ATP [cytosol] + H2O [cytosol] + Phosphatidylglycerophosphate (dihexadec-9-enoyl, n-C16:1) [cytosol] -> ADP [cytosol] + H+ [cytosol] + Phosphatidylglycerophosphate (dihexadec-9-enoyl, n-C16:1) [periplasm] + Phosphate [cytosol]
   Genes: k141_116_13

126. Phosphatidylglycerophosphate transport via ABC system (n-C18:0, periplasm) (PGP180abcpp)
   ATP [cytosol] + H2O [cytosol] + Phosphatidylglycerophosphate (dioctadecanoyl, n-C18:0) [cytosol] -> ADP [cytosol] + H+ [cytosol] + Phosphatidylglycerophosphate (dioctadecanoyl, n-C18:0) [periplasm] + Phosphate [cytosol]
   Genes: k141_116_13

127. Phosphatidylglycerophosphate transport via ABC system (n-C18:1, periplasm) (PGP181abcpp)
   ATP [cytosol] + H2O [cytosol] + Phosphatidylglycerophosphate (dioctadec-11-enoyl, n-C18:1) [cytosol] -> ADP [cytosol] + H+ [cytosol] + Phosphatidylglycerophosphate (dioctadec-11-enoyl, n-C18:1) [periplasm] + Phosphate [cytosol]
   Genes: k141_116_13

128. Na+/Propionate symporter (periplasm) (PPAt4pp)
   Sodium [periplasm] + Propionate (n-C3:0) [periplasm] -> Sodium [cytosol] + Propionate (n-C3:0) [cytosol]
   Genes: k141_141_35

129. L-proline transport via ABC system (periplasm) (PROabcpp)
   ATP [cytosol] + H2O [cytosol] + L-Proline [periplasm] -> ADP [cytosol] + H+ [cytosol] + Phosphate [cytosol] + L-Proline [cytosol]
   Genes: k141_116_49 or k141_141_513 or (k141_141_506 and k141_141_583 and k141_141_585) or (k141_141_446 and k141_141_447 and k141_141_448 and k141_141_449 and k141_141_450)

130. L-proline reversible transport via proton symport (periplasm) (PROt2rpp)
   H+ [periplasm] + L-Proline [periplasm] -> H+ [cytosol] + L-Proline [cytosol]
   Genes: k141_141_88

131. Na+/Proline-L symporter (periplasm) (PROt4pp)
   Sodium [periplasm] + L-Proline [periplasm] -> Sodium [cytosol] + L-Proline [cytosol]
   Genes: k141_141_35

132. Putrescine transport via ABC system (periplasm) (PTRCabcpp), EC 3.6.3.31
   ATP [cytosol] + H2O [cytosol] + Putrescine [periplasm] -> ADP [cytosol] + H+ [cytosol] + Phosphate [cytosol] + Putrescine [cytosol]
   Genes: k141_104_25 or k141_141_470 or k141_153_68 or k141_161_68 or k141_49_12 or k141_72_135 or (k141_141_470 and k141_162_2)

133. Putrescine transport in via proton symport (PTRCt2pp)
   H+ [periplasm] + Putrescine [periplasm] -> H+ [cytosol] + Putrescine [cytosol]
   Genes: k141_141_495

134. Quinate transport (periplasm) (QUIN2tpp)
   Quinate [periplasm] <-> Quinate [cytosol]

135. Quinateproton symport transport (QUINtpp)
   H+ [periplasm] + Quinate [periplasm] -> H+ [cytosol] + Quinate [cytosol]
   Genes: k141_141_84

136. R 3 Hydroxy acid transport diffusion C101   periplasm (RHA101tpp)
   3 Hydroxy 4Z decenic acid [periplasm] <-> 3 Hydroxy 4Z decenic acid [cytosol]

137. R 3 Hydroxy acid transport diffusion C80   periplasm (RHA80tpp)
   3 hydroxyoctanoic acid [periplasm] <-> 3 hydroxyoctanoic acid [cytosol]

138. D-ribose transport via ABC system (periplasm) (RIBabcpp), EC 3.6.3.17
   ATP [cytosol] + H2O [cytosol] + D-Ribose [periplasm] -> ADP [cytosol] + H+ [cytosol] + Phosphate [cytosol] + D-Ribose [cytosol]
   Genes: k141_141_414 or k141_153_81 or k141_72_90

139. Salmochelin S4 transport via ABC system periplasm (SALCHS4abcpp)
   ATP [cytosol] + H2O [cytosol] + Salmochelin-S4 [cytosol] -> ADP [cytosol] + H+ [cytosol] + Phosphate [cytosol] + Salmochelin-S4 [periplasm]
   Genes: k141_116_14

140. L-serine via sodium symport (periplasm) (SERt4pp)
   Sodium [periplasm] + L-Serine [periplasm] -> Sodium [cytosol] + L-Serine [cytosol]
   Genes: k141_141_481

141. Shikimate transport in via proton symport (periplasm) (SKMt2pp)
   H+ [periplasm] + Shikimate [periplasm] -> H+ [cytosol] + Shikimate [cytosol]
   Genes: k141_141_84

142. Sulfite transport via ABC system (periplasm) (SO3abcpp)
   ATP [cytosol] + H2O [cytosol] + Sulfite [periplasm] -> ADP [cytosol] + H+ [cytosol] + Phosphate [cytosol] + Sulfite [cytosol]
   Genes: k141_141_607 or (k141_116_41 and k141_161_68)

143. Sucrose transport via PEP:Pyr  (periplasm) (SUCptspp)
   Phosphoenolpyruvate [cytosol] + Sucrose [periplasm] -> Pyruvate [cytosol] + Sucrose 6-phosphate [cytosol]
   Genes: k141_141_167

144. L-threonine transport via ABC system (periplasm) (THRabcpp)
   ATP [cytosol] + H2O [cytosol] + L-Threonine [periplasm] -> ADP [cytosol] + H+ [cytosol] + Phosphate [cytosol] + L-Threonine [cytosol]
   Genes: k141_141_447 and k141_141_448 and k141_141_449 and k141_141_450

145. L-threonine  via sodium symport (periplasm) (THRt4pp)
   Sodium [periplasm] + L-Threonine [periplasm] -> Sodium [cytosol] + L-Threonine [cytosol]
   Genes: k141_141_481

146. Trinitrotoluene transport via diffusion  periplasm to cytosol  irreversible (TNTtpp)
   2 4 6 Trinitrotoluene [periplasm] -> 2 4 6 Trinitrotoluene [cytosol]

147. Trehalose transport via PEP:Pyr PTS (periplasm) (TREptspp), EC 2.7.1.69
   Phosphoenolpyruvate [cytosol] + Trehalose [periplasm] -> Pyruvate [cytosol] + Alpha,alpha'-Trehalose 6-phosphate [cytosol]
   Genes: k141_141_167 or k141_141_366

148. UHBZ1t LPAREN pp RPAREN (UHBZ1t_pp)
   4-Hydroxybenzoate [periplasm] + H+ [periplasm] -> 4-Hydroxybenzoate [cytosol] + H+ [cytosol]
   Genes: k141_161_120

149. Uric acid transporter (URATEtpp)
   H+ [periplasm] + Urate [periplasm] -> H+ [cytosol] + Urate [cytosol]
   Genes: k141_72_140

150. Uracil transport in via proton symport (periplasm) (URAt2pp)
   H+ [periplasm] + Uracil [periplasm] -> H+ [cytosol] + Uracil [cytosol]
   Genes: k141_141_639 or k141_72_140

151. Urea transport via facilitate diffusion (periplasm) (UREAtpp)
   Urea [periplasm] <-> Urea [cytosol]
   Genes: k141_49_28

152. Xanthine transport in via proton symport (periplasm) (XANt2pp)
   H+ [periplasm] + Xanthine [periplasm] -> H+ [cytosol] + Xanthine [cytosol]
   Genes: k141_141_639 or k141_72_140

153. Xanthine reversible transport (periplasm) (XANtpp)
   Xanthine [periplasm] <-> Xanthine [cytosol]

154. D-xylose transport via ABC system (periplasm) (XYLabcpp)
   ATP [cytosol] + H2O [cytosol] + D-Xylose [periplasm] -> ADP [cytosol] + H+ [cytosol] + Phosphate [cytosol] + D-Xylose [cytosol]
   Genes: k141_153_81

155. D-xylose transport in via proton symport (periplasm) (XYLt2pp)
   H+ [periplasm] + D-Xylose [periplasm] -> H+ [cytosol] + D-Xylose [cytosol]
   Genes: k141_116_16 or k141_124_3 or k141_161_8

156. Autoinducer-2 ABC transporter (AI2abcpp)
   ATP [cytosol] + H2O [cytosol] + (2R,4S)-2-methyl-2,3,3,4-tetrahydroxytetrahydrofuran [periplasm] -> ADP [cytosol] + H+ [cytosol] + (2R,4S)-2-methyl-2,3,3,4-tetrahydroxytetrahydrofuran [cytosol] + Phosphate [cytosol]
   Genes: k141_72_90

157. Quorum signal AI-2 exporter (AI2tpp)
   (2R,4S)-2-methyl-2,3,3,4-tetrahydroxytetrahydrofuran [cytosol] -> (2R,4S)-2-methyl-2,3,3,4-tetrahydroxytetrahydrofuran [periplasm]

158. L-arabinose transport via ABC system (periplasm) (ARBabcpp), EC 3.6.3.17
   L-Arabinose [periplasm] + ATP [cytosol] + H2O [cytosol] -> ADP [cytosol] + L-Arabinose [cytosol] + H+ [cytosol] + Phosphate [cytosol]
   Genes: k141_72_90

159. L-arabinose transport via proton antiport (periplasm) (ARBt3ipp)
   L-Arabinose [cytosol] + H+ [periplasm] -> L-Arabinose [periplasm] + H+ [cytosol]
   Genes: k141_141_590 or k141_161_60

160. L-arabinose transport via proton symport (periplasm) (ARBt2rpp)
   L-Arabinose [periplasm] + H+ [periplasm] -> L-Arabinose [cytosol] + H+ [cytosol]
   Genes: k141_116_16

161. L-arginine transport via ABC system (periplasm) (ARGabcpp), EC 3.6.3.21
   L-Arginine [periplasm] + ATP [cytosol] + H2O [cytosol] -> ADP [cytosol] + L-Arginine [cytosol] + H+ [cytosol] + Phosphate [cytosol]
   Genes: k141_141_478 or (k141_141_478 and k141_141_581) or (k141_141_478 and k141_141_586) or (k141_141_584 and k141_72_135) or (k141_141_586 and k141_153_81) or (k141_141_586 and k141_72_135) or (k141_141_477 and k141_141_478 and k141_141_584) or (k141_141_477 and k141_141_505 and k141_153_81) or (k141_141_506 and k141_141_583 and k141_141_585) or (k141_141_505 and k141_141_586 and k141_153_81 and k141_50_17)

162. L-arginine transport out via proton antiport (cytoplasm to periplasm) (ARGt3pp)
   L-Arginine [cytosol] + H+ [periplasm] -> L-Arginine [periplasm] + H+ [cytosol]

163. L lysine transport in via proton symport  periplasm (ARGt2pp)
   L-Arginine [periplasm] + H+ [periplasm] -> L-Arginine [cytosol] + H+ [cytosol]
   Genes: k141_49_134

164. Cadmium (Cd+2) transport out via proton antiport (periplasm) (CD2t4pp)
   Cadmium [cytosol] + H+ [periplasm] + Potassium [periplasm] -> Cadmium [periplasm] + H+ [cytosol] + Potassium [cytosol]
   Genes: k141_161_75

165. Ammonium transport out via K+ antiport (periplasm) (NH4t4pp)
   Potassium [cytosol] + Ammonium [periplasm] -> Potassium [periplasm] + Ammonium [cytosol]
   Genes: k141_141_119

166. Cobalt transport out via proton antiporter (periplasm) (COBALTt4pp)
   Co2+ [cytosol] + H+ [periplasm] + Potassium [periplasm] -> Co2+ [periplasm] + H+ [cytosol] + Potassium [cytosol]
   Genes: k141_161_75

167. Nickel transport out via antiport (periplasm) (NI2t4pp)
   H+ [periplasm] + Potassium [periplasm] + Nickel [cytosol] -> H+ [cytosol] + Potassium [cytosol] + Nickel [periplasm]
   Genes: k141_161_75

168. Zinc transport out via antiport (periplasm) (ZN2t4pp)
   H+ [periplasm] + Potassium [periplasm] + Zinc [cytosol] -> H+ [cytosol] + Potassium [cytosol] + Zinc [periplasm]
   Genes: k141_161_75

169. Choline transport via ABC system (periplasm) (CHLabcpp)
   ATP [cytosol] + Choline [periplasm] + H2O [cytosol] -> ADP [cytosol] + Choline [cytosol] + H+ [cytosol] + Phosphate [cytosol]
   Genes: k141_141_470 or k141_72_75

170. Choline transport via proton antiport (periplasm) (CHLt3pp)
   Choline [cytosol] + H+ [periplasm] -> Choline [periplasm] + H+ [cytosol]

171. D-carnitine transport via ABC system (periplasm) (CRNDabcpp)
   ATP [cytosol] + D-Carnitine [periplasm] + H2O [cytosol] -> ADP [cytosol] + D-Carnitine [cytosol] + H+ [cytosol] + Phosphate [cytosol]
   Genes: k141_116_49

172. L-carnitine/D-carnitine antiporter (periplasm) (CRNt8pp)
   D-Carnitine [cytosol] + L-Carnitine [periplasm] -> D-Carnitine [periplasm] + L-Carnitine [cytosol]

173. Chromate transport via ABC system (periplasm) (CRO4abcpp)
   ATP [cytosol] + Chromate [periplasm] + H2O [cytosol] -> ADP [cytosol] + Chromate [cytosol] + H+ [cytosol] + Phosphate [cytosol]
   Genes: k141_141_607 or (k141_116_41 and k141_161_68)

174. Chromate transport out via proton antiport (cytoplasm to periplasm) (CRO4t3pp)
   Chromate [cytosol] + H+ [periplasm] -> Chromate [periplasm] + H+ [cytosol]

175. L-cysteine export via ABC system (cytoplasm to periplasm) (CYSabc2pp), EC 3.6.3.21
   ATP [cytosol] + L-Cysteine [cytosol] + H2O [cytosol] -> ADP [cytosol] + L-Cysteine [periplasm] + H+ [cytosol] + Phosphate [cytosol]
   Genes: k141_105_8 or k141_141_98 or (k141_105_8 and k141_51_35)

176. L-cysteine uptake via ABC system (periplasm) (CYSabcpp), EC 3.6.3.21
   ATP [cytosol] + L-Cysteine [periplasm] + H2O [cytosol] -> ADP [cytosol] + L-Cysteine [cytosol] + H+ [cytosol] + Phosphate [cytosol]
   Genes: (k141_141_507 and k141_141_581) or (k141_141_507 and k141_141_508 and k141_141_581)

177. D-arabinose transport via proton symport (periplasm) (DARBt2rpp)
   D Arabinose [periplasm] + H+ [periplasm] -> D Arabinose [cytosol] + H+ [cytosol]
   Genes: k141_116_16

178. D-arabinose transport via proton antiport (periplasm) (DARBt3ipp)
   D Arabinose [cytosol] + H+ [periplasm] -> D Arabinose [periplasm] + H+ [cytosol]

179. Glycine betaine transport via ABC system (periplasm) (GLYBabcpp)
   ATP [cytosol] + Glycine betaine [periplasm] + H2O [cytosol] -> ADP [cytosol] + Glycine betaine [cytosol] + H+ [cytosol] + Phosphate [cytosol]
   Genes: k141_141_470 or k141_72_75

180. Glycine betaine transport via proton antiport (periplasm) (GLYBt3pp)
   Glycine betaine [cytosol] + H+ [periplasm] -> Glycine betaine [periplasm] + H+ [cytosol]

181. Glycine transport in via proton symport (periplasm) (GLYt2pp)
   Glycine [periplasm] + H+ [periplasm] -> Glycine [cytosol] + H+ [cytosol]
   Genes: k141_141_92

182. Glycine transport via facillitated diffusion (GLYtpp)
   Glycine [cytosol] <-> Glycine [periplasm]
   Genes: k141_49_28

183. Glutathione export via ABC system (cytoplasm to periplasm) (GTHRDabc2pp)
   ATP [cytosol] + Reduced glutathione [cytosol] + H2O [cytosol] -> ADP [cytosol] + Reduced glutathione [periplasm] + H+ [cytosol] + Phosphate [cytosol]
   Genes: k141_105_8 or k141_116_13 or k141_141_98 or (k141_105_8 and k141_51_35)

184. Reduced glutathione via ABC system (periplasm) (GTHRDabcpp)
   ATP [cytosol] + Reduced glutathione [periplasm] + H2O [cytosol] -> ADP [cytosol] + Reduced glutathione [cytosol] + H+ [cytosol] + Phosphate [cytosol]
   Genes: (k141_161_130 and k141_161_131 and k141_161_99) or (k141_161_129 and k141_161_130 and k141_161_131 and k141_161_99) or (k141_161_130 and k141_161_131 and k141_161_99 and k141_49_53)

185. Lactose transport via proton aniport (periplasm) (LCTSt3ipp)
   H+ [periplasm] + Lactose [cytosol] -> H+ [cytosol] + Lactose [periplasm]
   Genes: k141_141_590 or k141_161_60

186. Lactose transport via proton symport (periplasm) (LCTStpp)
   H+ [periplasm] + Lactose [periplasm] -> H+ [cytosol] + Lactose [cytosol]
   Genes: k141_161_17

187. Melibiose transport in via symport (periplasm) (MELIBt2pp)
   H+ [periplasm] + Melibiose [periplasm] -> H+ [cytosol] + Melibiose [cytosol]
   Genes: k141_124_3

188. Melibiose transport in via antiport (periplasm) (MELIBt3ipp)
   H+ [periplasm] + Melibiose [cytosol] -> H+ [cytosol] + Melibiose [periplasm]
   Genes: k141_141_590 or k141_161_60

189. Manganese transport in via permease (no H+) (MN2tipp)
   Manganese [cytosol] -> Manganese [periplasm]
   Genes: k141_49_57

190. Manganese (Mn+2) transport in via proton symport (periplasm) (MNt2pp)
   H+ [periplasm] + Manganese [periplasm] -> H+ [cytosol] + Manganese [cytosol]
   Genes: k141_105_19 or k141_141_211

191. Protoheme transport via ABC system  periplasm to cytosol (PHEME2abcpp)
   ATP [cytosol] + H2O [cytosol] + Protoheme [periplasm] -> ADP [cytosol] + H+ [cytosol] + Protoheme [cytosol] + Phosphate [cytosol]
   Genes: k141_72_90

192. Protoheme transport via ABC system (periplasm) (PHEMEabcpp), EC 3.6.3.41
   ATP [cytosol] + H2O [cytosol] + Protoheme [cytosol] -> ADP [cytosol] + H+ [cytosol] + Protoheme [periplasm] + Phosphate [cytosol]

193. L-phenylalanine reversible transport via proton symport (periplasm) (PHEt2rpp)
   H+ [periplasm] + L-Phenylalanine [periplasm] -> H+ [cytosol] + L-Phenylalanine [cytosol]
   Genes: k141_141_68 or k141_141_88

194. L-phenylalanine transport out (periplasm) (PHEtipp)
   L-Phenylalanine [cytosol] -> L-Phenylalanine [periplasm]
   Genes: k141_141_68

195. Spermidine transport via ABC system (periplasm) (SPMDabcpp), EC 3.6.3.31
   ATP [cytosol] + H2O [cytosol] + Spermidine [periplasm] -> ADP [cytosol] + H+ [cytosol] + Phosphate [cytosol] + Spermidine [cytosol]
   Genes: k141_104_25 or k141_72_135 or (k141_141_470 and k141_162_2)

196. Spermidine transport out via proton antiport (periplasm) (SPMDt3pp)
   H+ [periplasm] + Spermidine [cytosol] -> H+ [cytosol] + Spermidine [periplasm]

197. L-tryptophan reversible transport via proton symport (periplasm) (TRPt2rpp)
   H+ [periplasm] + L-Tryptophan [periplasm] -> H+ [cytosol] + L-Tryptophan [cytosol]
   Genes: k141_141_68 or k141_141_88

198. L-tryptophan transport out (periplasm) (TRPtipp)
   L-Tryptophan [cytosol] -> L-Tryptophan [periplasm]
   Genes: k141_141_68

199. L-tyrosine reversible transport via proton symport (periplasm) (TYRt2rpp)
   H+ [periplasm] + L-Tyrosine [periplasm] -> H+ [cytosol] + L-Tyrosine [cytosol]
   Genes: k141_141_68 or k141_141_88

200. L-tyrosine transport out (periplasm) (TYRtipp)
   L-Tyrosine [cytosol] -> L-Tyrosine [periplasm]
   Genes: k141_141_68

201. L-valine transport via ABC system (periplasm) (VALabcpp)
   ATP [cytosol] + H2O [cytosol] + L-Valine [periplasm] -> ADP [cytosol] + H+ [cytosol] + Phosphate [cytosol] + L-Valine [cytosol]
   Genes: (k141_141_506 and k141_141_583 and k141_141_585) or (k141_141_447 and k141_141_448 and k141_141_449 and k141_141_450)

202. L-valine transport out via proton antiport (periplasm) (VALt3pp)
   H+ [periplasm] + L-Valine [cytosol] -> H+ [cytosol] + L-Valine [periplasm]